A KEGG organism pathway
Organism: Klebsiella pneumoniae subsp. rhinoscleromatis SB3432 (Prokaryotes > Bacteria > Enterobacteria > Klebsiella)
The steps and any description are KEGG's general ones. This genome's genes are matched to them by orthology.

Genes:
tolC (KPR_4481): highly similar to putative outer membrane protein TolC from Escherichia coli O55:H7 (tr|D3QRY5) [K12340]
pulD (KPR_1090): highly similar to pullulanase secretion envelope PulD from Klebsiella pneumoniae (sp|P15644) [K02453]
pulS (KPR_1094): highly similar to pullulanase secretion protein PulS from Klebsiella pneumoniae (sp|P20440) [K02465]
pulC (KPR_1091): simila to pullulanase secretion envelope PulC from Klebsiella pneumoniae (sp|P15643) [K02452]
pulF (KPR_1088): highly similar to pullulanase secretion protein PulF from Klebsiella pneumoniae (sp|P15745) [K02455]
pulG (KPR_1087): highly similar to pullulanase secretion protein PulG from Klebsiella pneumoniae (sp|P15746) [K02456]
pulH (KPR_1086): similar to pullulanase secretion protein PulH from Klebsiella pneumoniae (sp|P15747) [K02457]
pulI (KPR_1085): highly similar to pullulanase secretion protein PulI from Klebsiella pneumoniae (sp|P15748) [K02458]
pulJ (KPR_1084): highly similar to pullulanase secretion protein pulJ from Klebsiella pneumoniae (sp|P15749) [K02459]
pulK (KPR_1083): highly similar to pullulanase secretion protein PulK from Klebsiella pneumoniae (sp|P15750) [K02460]
pulL (KPR_1082): similar to pullulanase secretion protein PulL from Klebsiella pneumoniae (sp|P15751) [K02461]
pulM (KPR_1081): similar to pullulanase secretion protein PulM from Klebsiella pneumoniae (sp|P15752) [K02462]
pulE (KPR_1089): highly similar to pullulanase secretion protein PulE from Klebsiella pneumoniae [K02454; EC 7.4.2.8]
pulO (KPR_1079): highly similar to type 4 prepilin-like protein leader peptide-processing enzyme PulO from Klebsiella pneumoniae (sp|P15754) [K02464; EC 3.4.23.43, 2.1.1.-]
secD (KPR_4362): highly similar to SecYEG protein translocase auxillary subunit SecD from Escherichia coli O111:H-strain 11128 - EHEC (tr|C8UII9) [K03072]
secF (KPR_4361): highly similar to protein-export membrane protein SecF from Escherichia coli (strain UTI89 - UPEC (tr|Q1RFD2) [K03074]
secG (KPR_4778): highly similar to export membrane protein SecG from Escherichia coli strain UTI89 - UPEC (tr|Q1R6G3) [K03075]
secY (KPR_0772): highly similar to preprotein translocase subunit SecY from Escherichia coli from strain UTI89 - UPEC (tr|Q1R631) [K03076]
yajC (KPR_4363): highly similar to SecYEG protein translocase auxillary subunit from Escherichia coli O111:H-strain 11128 - EHEC (tr|C8UII8) [K03210]
oxaA (KPR_5145): highly similar to inner membrane protein OxaA from Klebsiella pneumoniae subsp. pneumoniae strain ATCC 700721 - MGH 78578 (sp|A6TG08) [K03217]
secA (KPR_1030): highly similar to protein translocase subunit SecA from Klebsiella pneumoniae subsp. pneumoniae strain ATCC 700721 - MGH 78578 (sp|A6T4P1) [K03070; EC 7.4.2.8]
secM (KPR_1029): highly similar to secretion monitor from Klebsiella pneumoniae subsp. pneumoniae strain ATCC 700721 - MGH 78578 (sp|A6T4P0) [K13301]
ftsY (KPR_5087): highly similar to cell division protein FtsY from Escherichia coli O9:H4 strain HS (tr|A8A5S2) [K03110]
secB (KPR_4961): highly similar to protein-export protein SecB from Klebsiella pneumoniae strain 342 (sp|B5XTJ1) [K03071]
ffh (KPR_1340): highly similar to putative signal recognition particle protein from Escherichia coli strain UTI89 - UPEC (tr|Q1R8B5) [K03106; EC 3.6.5.4]
tatB (KPR_0282): highly similar to Sec-independent translocase protein TatB from Salmonella typhimurium (sp|P57048) [K03117]
tatC (KPR_0283): highly similar to putative Sec-independent translocase protein from Escherichia coli O44:H18 strain 042 - EAEC (tr|D3H4X6) [K03118]
tatE (KPR_3916): highly similar to twin arginine translocase protein E from Escherichia coli strain B - REL606 (tr|C6UCN1) [K03425]
unnamed protein product (KPR_2385): highly similar to Rhs element Vgr protein from Serratia proteamaculans (tr|A8GCQ3) [K11904]
unnamed protein product (KPR_1437): highly similar to type VI secretion system effector, Hcp1 family from Pantoea sp. (tr|E0LVE4) [K11903]
unnamed protein product (KPR_2383): highly similar to putative type VI secretion system effector, Hcp1 family from Enterobacter cloacae (tr|D6DQQ9) [K11903]
unnamed protein product (KPR_1855): highly similar to putative uncharacterized protein from Escherichia coli O6 (tr|Q8FEC4) [K11906]
unnamed protein product (KPR_3169): similar to putative type VI secretion protein from Escherichia coli O44:H18 strain 042 - EAEC (tr|D3GUX5) and weakly similar to COG3521 [K11906]
unnamed protein product (KPR_3172): similar to putative type VI secretion protein from Escherichia coli O44:H18 strain 042 - EAEC (tr|D3GUX0) [K11891]
unnamed protein product (KPR_4180): highly similar to conserved predicted protein from Escherichia coli O103:H2 strain 12009 - EHEC (tr|C8UAE9) [K11892]
unnamed protein product (KPR_3183): similar to putative uncharacterized protein from Escherichia coli strain 55989 - EAEC (tr|B7LG69) [K11892]
unnamed protein product (KPR_2381): highly similar to putative uncharacterized protein from Serratia proteamaculans (tr|A8GCP9). It belongs to COG 3455 [K11892]
unnamed protein product (KPR_2384): highly similar to putative type VI secretion protein from Escherichia coli O44:H18 strain 042 - EAEC (tr|D3GUW1). It belongs to COG 0542 [K11907]

Name of this pathway: Bacterial secretion system - Klebsiella pneumoniae subsp. rhinoscleromatis SB3432
KEGG pathway kpr03070
Class: Environmental Information Processing > Membrane transport
